# Cardiolipin Biosynthesis CL(i-13:0/i-13:0/a-15:0/i-14:0) (SMP0057250, PW058171)

Organism: Homo sapiens
Category: Disease

## Description
Cardiolipin (CL) is an important component of the inner mitochondrial membrane where it constitutes about 20% of the total lipid composition. It is essential for the optimal function of numerous enzymes that are involved in mitochondrial energy metabolism. (Wikipedia) Cardiolipin biosynthesis occurs mainly in the mitochondria, but there also exists an alternative synthesis route for CDP-diacylglycerol that takes place in the endoplasmic reticulum. This second route may supplement this pathway. All membrane-localized enzymes are coloured dark green in the image. First, dihydroxyacetone phosphate (or glycerone phosphate) from glycolysis is used by the cytosolic enzyme glycerol-3-phosphate dehydrogenase [NAD(+)] to synthesize sn-glycerol 3-phosphate. Second, the mitochondrial outer membrane enzyme glycerol-3-phosphate acyltransferase esterifies an acyl-group to the sn-1 position of sn-glycerol 3-phosphate to form 1-acyl-sn-glycerol 3-phosphate (lysophosphatidic acid or LPA). Third, the enzyme 1-acyl-sn-glycerol-3-phosphate acyltransferase converts LPA into phosphatidic acid (PA or 1,2-diacyl-sn-glycerol 3-phosphate) by esterifying an acyl-group to the sn-2 position of the glycerol backbone. PA is then transferred to the inner mitochondrial membrane to continue cardiolipin synthesis. Fourth, magnesium-dependent phosphatidate cytidylyltransferase catalyzes the conversion of PA into CDP-diacylglycerol. Fifth, CDP-diacylglycerol--glycerol-3-phosphate 3-phosphatidyltransferase synthesizes phosphatidylglycerophosphate (PGP). Sixth, phosphatidylglycerophosphatase and protein-tyrosine phosphatase dephosphorylates PGP to form phosphatidylglycerol (PG). Last, cardiolipin synthase catalyzes the synthesis of cardiolipin by transferring a phosphatidyl group from a second CDP-diacylglycerol to PG. It requires a divalent metal cation cofactor. Newly synthesized cardiolipins undergo remodeling, a process carried out by the enzyme tafazzin. A mutated tafazzin gene disrupts this post-synthetic remodeling and causes Barth syndrome (BTHS), an X-linked human disease (PMID: 16973164). BTHS patients seem to lack acyl specificity and consequently, many potential cardiolipin species can exist (PMID: 16226238).

## Reactions
1. NADH + Dihydroxyacetone phosphate + Hydrogen Ion => NAD + Glycerol 3-phosphate; catalyst: Glycerol-3-phosphate dehydrogenase [NAD(+)], cytoplasmic (GPD1)
2. Isotridecanoyl-CoA + Glycerol 3-phosphate => Coenzyme A + LPA(i-13:0/0:0); catalyst: Glycerol-3-phosphate acyltransferase 1, mitochondrial (GPAM)
3. LPA(i-13:0/0:0) + Isotridecanoyl-CoA => Coenzyme A + PA(i-13:0/i-13:0); catalyst: 1-acyl-sn-glycerol-3-phosphate acyltransferase epsilon (AGPAT5)
4. Cytidine triphosphate + PA(i-13:0/i-13:0) => CDP-DG(i-13:0/i-13:0) + Pyrophosphate; catalyst: Phosphatidate cytidylyltransferase 2 (CDS2); EC 2.7.7.41
5. CDP-DG(i-13:0/i-13:0) + Glycerol 3-phosphate => Cytidine monophosphate + PGP(i-13:0/i-13:0); catalyst: CDP-diacylglycerol--glycerol-3-phosphate 3-phosphatidyltransferase, mitochondrial (PGS1); EC 2.7.8.5
6. Water + PGP(i-13:0/i-13:0) => Phosphate + PG(i-13:0/i-13:0); catalyst: Phosphatidylglycerophosphatase and protein-tyrosine phosphatase 1 (PTPMT1)
7. CDP-DG(a-15:0/i-14:0) + PG(i-13:0/i-13:0) => Cytidine monophosphate + CL(i-13:0/i-13:0/a-15:0/i-14:0); catalyst: Cardiolipin synthase (CRLS1)

## Linked pathways
Glycolysis via Dihydroxyacetone phosphate

## Proteins
Phosphatidate cytidylyltransferase 2 (CDS2, O95674); Cardiolipin synthase (CRLS1, Q9UJA2); CDP-diacylglycerol--glycerol-3-phosphate 3-phosphatidyltransferase, mitochondrial (PGS1, Q32NB8); Glycerol-3-phosphate acyltransferase 1, mitochondrial (GPAM, Q9HCL2); Glycerol-3-phosphate dehydrogenase [NAD(+)], cytoplasmic (GPD1, P21695); Phosphatidylglycerophosphatase and protein-tyrosine phosphatase 1 (PTPMT1, Q8WUK0); 1-acyl-sn-glycerol-3-phosphate acyltransferase epsilon (AGPAT5, Q9NUQ2)

## Metabolites
CDP-DG(a-15:0/i-14:0); CDP-DG(i-13:0/i-13:0); CL(i-13:0/i-13:0/a-15:0/i-14:0); Coenzyme A; Cytidine monophosphate; Cytidine triphosphate; Dihydroxyacetone phosphate; Glycerol 3-phosphate; Hydrogen Ion; Isotridecanoyl-CoA; LPA(i-13:0/0:0); NAD; NADH; PA(i-13:0/i-13:0); PG(i-13:0/i-13:0); PGP(i-13:0/i-13:0); Phosphate; Pyrophosphate; Water

## References
PMID 16678169, PMID 21173190, PMID 22409430, PMID 18238778, PMID 16460752, PMID 24549054, PMID 7772607, PMID 14702039, PMID 17974005